Path2Models BMID000000140607: Tropane, piperidine and pyridine alkaloid biosynthesis
Organism: Methanococcus vannielii (strain SB / ATCC 35089 / DSM 1224)
2 reactions and 3 genes.
The model assigns no subsystems; reactions are grouped by the KEGG pathway of their KEGG reaction, so a group may be only a fragment of its pathway. Arrows are two-way because the pipeline did not curate directions.

reaction | equation | compartment | EC | gene rule | PMID
MNXR32168_i: L-Phenylalanine:2-oxoglutarate aminotransferase | 2-oxoglutarate + L-phenylalanine ⇌ keto-phenylpyruvate + L-glutamate | intracellular | 2.6.1.1, 2.6.1.24, 2.6.1.42, 2.6.1.5, 2.6.1.57, 2.6.1.58, 2.6.1.60, 2.6.1.7, 2.6.1.9 | hisC [Mevan_0531] or MEVAN_RS02030 [Mevan_0395] or MetaCyc_GI04_853_MONOMER | -
MNXR8072_i: L-phenylalanine:pyruvate aminotransferase | pyruvate + L-phenylalanine ⇌ keto-phenylpyruvate + L-alanine zwitterion | intracellular | 2.6.1.58 | MEVAN_RS02030 [Mevan_0395] or hisC [Mevan_0531] | -

Genes: hisC, MEVAN_RS02030, MetaCyc_GI04_853_MONOMER